Path2Models BMID000000142333: Riboflavin metabolism
Organism: Lactobacillus delbrueckii subsp. bulgaricus (strain 2038)
9 reactions and 5 genes.
The model assigns no subsystems; reactions are grouped by the KEGG pathway of their KEGG reaction, so a group may be only a fragment of its pathway. Arrows are two-way because the pipeline did not curate directions.

1. ATP:FMN adenylyltransferase (MNXR55426_i), EC 2.7.7.2
   H(+) + ATP + flavin mononucleotide ⇌ diphosphate(3-) + FAD  (intracellular)
   Genes: LBU_1127

2. GTP 7,8-8,9-dihydrolase (diphosphate-forming) (MNXR2835_i), EC 3.5.4.25
   3 H2O + GTP ⇌ 2 H(+) + diphosphate(3-) + formate + 2,5-diamino-4-hydroxy-6-(5-phosphonatoribosylamino)pyrimidine(3-)  (intracellular)
   Genes: LBU_1742

3. 2,5-Diamino-6-hydroxy-4-(5-phosphoribosylamino)-pyrimidine 2-aminohydrolase (MNXR1583_i), EC 3.5.4.26
   H(+) + H2O + 2,5-diamino-4-hydroxy-6-(5-phosphonatoribosylamino)pyrimidine(3-) ⇌ NH4(+) + 5-amino-6-(5-phospho-D-ribosylamino)uracil  (intracellular)
   Genes: LBU_1744

4. 5-amino-6-(5-phosphoribitylamino)uracil:NADP+ 1'-oxidoreductase (MNXR745_i), EC 1.1.1.193
   H(+) + 5-amino-6-(5-phospho-D-ribosylamino)uracil + NADPH ⇌ 5-amino-6-(5-phospho-D-ribitylamino)uracil + NADP(+)  (intracellular)
   Genes: LBU_1744

5. D-ribulose 5-phosphate formate-lyase (L-3,4-dihydroxybutan-2-one 4-phosphate-forming) (MNXR55201_i), EC 4.1.99.12
   H(+) + 1-deoxy-L-glycero-tetrulose 4-phosphate + formate ⇌ D-ribulose 5-phosphate(2-)  (intracellular)
   Genes: LBU_1742

6. ATP:riboflavin 5'-phosphotransferase (MNXR55877_i), EC 2.7.1.26
   H(+) + flavin mononucleotide + ADP ⇌ riboflavin + ATP  (intracellular)
   Genes: LBU_1127

7. 6,7-Dimethyl-8-(1-D-ribityl)lumazine:6,7-dimethyl-8-(1-D-ribityl)lumazine 2,3-butanediyltransferase (MNXR4584_i), EC 2.5.1.9
   H(+) + riboflavin + 5-amino-6-(D-ribitylamino)uracil ⇌ H(+) + 2 6,7-dimethyl-8-(1-D-ribityl)lumazine  (intracellular)
   Genes: LBU_1743

8. 5-amino-6-(D-ribitylamino)uracil butanedionetransferase (MNXR55878_i), EC 2.5.1.78, 2.5.1.9
   H(+) + 6,7-dimethyl-8-(1-D-ribityl)lumazine + 2 H2O + phosphate ⇌ H(+) + 1-deoxy-L-glycero-tetrulose 4-phosphate + 5-amino-6-(D-ribitylamino)uracil  (intracellular)
   Genes: LBU_1741

9. CTP:riboflavin 5'-phosphotransferase (MNXR57281_i), EC 2.7.1.161
   H(+) + CDP + flavin mononucleotide ⇌ riboflavin + CTP(3-)  (intracellular)
   Genes: LBU_1127